Lactobacillus plantarum strain Nizo2494 (Tjmoutinho/Lactobacillus): Galactose metabolism
Organism: Lactiplantibacillus plantarum
16 reactions and 21 genes.
The model file names no subsystems; reactions are grouped by the subsystem or pathway that their identifiers have in BiGG, VMH, KEGG or MetaCyc, so a group may be only a fragment of its pathway.

1. UDPglucose 4-epimerase (rxn00214_c), EC 5.1.3.2
   UDP-glucose <=> UDP-galactose  (cytosol)
   Genes: 1590_._205_._peg_._2195 or 1590_._205_._peg_._3030 or 1590_._205_._peg_._603 or 1590_._205_._peg_._724

2. UDP-D-galactopyranose furanomutase (rxn00358_c), EC 5.4.99.9
   UDP-galactose <=> UDP-D-galacto-1,4-furanose  (cytosol)
   Genes: 1590_._205_._peg_._707 or 1590_._205_._peg_._754

3. UTP:alpha-D-galactose-1-phosphate uridylyltransferase (rxn00355_c), EC 2.7.7.10
   UTP + D-Galactose 1-phosphate <=> PPi + UDP-galactose  (cytosol)
   Genes: 1590_._205_._peg_._604 or 1590_._205_._peg_._9

4. D-Galactose 6-phosphate ketol-isomerase (rxn02318_c), EC 5.3.1.26
   6-Phospho-D-galactose <=> D-Tagatose 6-phosphate  (cytosol)
   Genes: 1590_._205_._peg_._1607

5. UTP:D-Tagatose 6-phosphate 1-phosphotransferase (rxn02316_c), EC 2.7.1.11
   UTP + D-Tagatose 6-phosphate <=> UDP + H+ + D-Tagatose 1,6-biphosphate  (cytosol)
   Genes: 1590_._205_._peg_._1500 or 1590_._205_._peg_._2918

6. CTP:D-Tagatose 6-phosphate 1-phosphotransferase (rxn02315_c), EC 2.7.1.11
   CTP + D-Tagatose 6-phosphate <=> H+ + CDP + D-Tagatose 1,6-biphosphate  (cytosol)
   Genes: 1590_._205_._peg_._1500 or 1590_._205_._peg_._2918

7. ATP:D-tagatose-6-phosphate 1-phosphotransferase (rxn02314_c), EC 2.7.1.11, 2.7.1.144, 2.7.1.56
   ATP + D-Tagatose 6-phosphate <=> ADP + H+ + D-Tagatose 1,6-biphosphate  (cytosol)
   Genes: 1590_._205_._peg_._2204 or 1590_._205_._peg_._2363 or (1590_._205_._peg_._1500 or 1590_._205_._peg_._2918) or 1590_._205_._peg_._602

8. ITP:D-Tagatose 6-phosphate 1-phosphotransferase (rxn02317_c), EC 2.7.1.11
   ITP + D-Tagatose 6-phosphate <=> H+ + IDP + D-Tagatose 1,6-biphosphate  (cytosol)
   Genes: 1590_._205_._peg_._1500 or 1590_._205_._peg_._2918

9. Galactitol-1-phosphate:NAD oxidoreductase (rxn03856_c), EC 1.1.1.-, 1.1.1.251
   NAD + Galactitol 1-phosphate <=> NADH + H+ + D-Tagatose 6-phosphate  (cytosol)
   Genes: 1590_._205_._peg_._558 or 1590_._205_._peg_._558

10. a-galactosidase (stachyose) (rxn02596_c), EC 3.2.1.22
   H2O + Stachyose => Galactose + Melitose  (cytosol)
   Genes: 1590_._205_._peg_._599

11. melibiose galactohydrolase (rxn00817_c), EC 3.2.1.22
   H2O + Melibiose <=> D-Glucose + Galactose  (cytosol)
   Genes: 1590_._205_._peg_._599

12. ATP:D-galactose 1-phosphotransferase (rxn00808_c), EC 2.7.1.6
   ATP + Galactose <=> ADP + H+ + D-Galactose 1-phosphate  (cytosol)
   Genes: 1590_._205_._peg_._602

13. Raffinose galactohydrolase (rxn00818_c), EC 3.2.1.22
   H2O + Melitose => Sucrose + Galactose  (cytosol)
   Genes: 1590_._205_._peg_._599

14. sucrose glucohydrolase (rxn00575_c), EC 3.2.1.10, 3.2.1.20, 3.2.1.48
   H2O + Sucrose => D-Glucose + D-Fructose  (cytosol)
   Genes: (1590_._205_._peg_._1434 or 1590_._205_._peg_._1448 or 1590_._205_._peg_._1451) or 1590_._205_._peg_._1234

15. 2-dehydro-3-deoxy-D-galactonate-6-phosphate D-glyceraldehyde-3-phosphate-lyase (pyruvate-forming) (rxn00783_c), EC 4.1.2.21, 4.1.2.55
   2-Dehydro-3-deoxy-D-galactonate 6-phosphate <=> Pyruvate + Glyceraldehyde3-phosphate  (cytosol)
   Genes: 1590_._205_._peg_._2828

16. rxn03838 (rxn03838_c), EC 3.2.1.22
   H2O + Manninotriose => Galactose + Melibiose  (cytosol)
   Genes: 1590_._205_._peg_._599

Genes: 1590_._205_._peg_._1500, 1590_._205_._peg_._2918, 1590_._205_._peg_._2204, 1590_._205_._peg_._2363, 1590_._205_._peg_._602, 1590_._205_._peg_._2195, 1590_._205_._peg_._3030, 1590_._205_._peg_._603, 1590_._205_._peg_._724, 1590_._205_._peg_._1434, 1590_._205_._peg_._1448, 1590_._205_._peg_._1451, 1590_._205_._peg_._1234, 1590_._205_._peg_._707, 1590_._205_._peg_._754, 1590_._205_._peg_._1607, 1590_._205_._peg_._599, 1590_._205_._peg_._558, 1590_._205_._peg_._604, 1590_._205_._peg_._9, 1590_._205_._peg_._2828